1720194.0 (lanl/friendlyNets): ubiquinol-8 biosynthesis (eukaryotic)
Organism: Clostridium sp. AT4
3 reactions.
The model file names no subsystems; reactions are grouped by the subsystem or pathway that their identifiers have in BiGG, VMH, KEGG or MetaCyc, so a group may be only a fragment of its pathway.

reaction | equation | compartment | EC | gene rule | PMID
rxn25474_c0: RXN-9277 | NADPH + O2 + H+ + 3-Octaprenyl-4-hydroxybenzoate → 3,4-dihydroxy-5-all-trans-octaprenylbenzoate + H2O + NADP | cytosol | 1.14.13.- | - | -
rxn22114_c0: 3-octaprenyl-4,5-dihydroxybenzoate methyltransferase | S-Adenosyl-L-methionine + 3,4-dihydroxy-5-all-trans-octaprenylbenzoate → S-Adenosyl-homocysteine + H+ + 3-(3,7,11,15,19,23-octamethyltetracosa-2,6,10,14,18,22-hexaenyl) -4-hydroxy-5-methoxy-benzoic acid | cytosol | 2.1.1.114 | - | -
rxn25479_c0: RXN-9283 | 3-(3,7,11,15,19,23-octamethyltetracosa-2,6,10,14,18,22-hexaenyl) -4-hydroxy-5-methoxy-benzoic acid + H+ → CO2 + 2-Octaprenyl-6-methoxyphenol | cytosol | 4.1.1.- | - | -